One subsystem of AGORA2 Streptococcus agalactiae GB00893, a genome-scale metabolic model of Streptococcus agalactiae GB00893, version 2.01: 22 reactions and 20 genes.

1. Carbamoyl-Phosphate Synthase (Glutamine-Hydrolysing), EC 6.3.5.5
   2 ATP + L-glutamine + Water + Bicarbonate → 2 ADP + Carbamoyl phosphate + L-glutamate + 2 proton + hydrogenphosphate  (cytosol)
   Genes: 1154939.3.1914_1.peg or 1154939.3.1915_4.peg or 1154939.3.604_1.peg or 1154939.3.605_4.peg

2. aspartate carbamoyltransferase, EC 2.1.3.2
   L-aspartate + Carbamoyl phosphate → N-Carbamoyl-L-aspartate + proton + hydrogenphosphate  (cytosol)
   Genes: 1154939.3.1916_5.peg

3. Dihydroorotase, EC 3.5.2.3
   (S)-dihydroorotate + Water ⇌ N-Carbamoyl-L-aspartate + proton  (cytosol)
   Genes: 1154939.3.1549_6.peg or 1154939.3.1917_6.peg

4. CTP Synthase (Glutamine), EC 6.3.4.2
   ATP + L-glutamine + Water + UTP → ADP + CTP + L-glutamate + 2 proton + hydrogenphosphate  (cytosol)
   Genes: 1154939.3.2057_19.peg

5. Fumarate dependent DHORD, EC 1.3.98.1
   (S)-dihydroorotate + Fumarate → Orotate + Succinate  (cytosol)
   Genes: 1154939.3.1387_9.peg

6. Orotidine-5-phosphate pyrophosphate phosphoribosyltransferase, EC 2.4.2.10
   Orotate + 5-Phospho-alpha-D-ribose 1-diphosphate → Orotidine 5-phosphate + Diphosphate  (cytosol)
   Genes: 1154939.3.1918_13.peg

7. Orotidine-5-Phosphate Decarboxylase, EC 4.1.1.23
   proton + Orotidine 5-phosphate → Carbon dioxide + UMP  (cytosol)
   Genes: 1154939.3.1919_14.peg

8. Uridine Kinase (ATP:Uridine), EC 2.7.1.213, 2.7.1.48
   ATP + Uridine → ADP + proton + UMP  (cytosol)
   Genes: SAG0348_RS116410 or udk

9. cytidine kinase (dCTP:Cytidine), EC 2.7.1.48
   Cytidine + dCTP → CMP + dCDP + proton  (cytosol)
   Genes: SAG0348_RS116410

10. cytidine kinase (dUTP:Cytidine), EC 2.7.1.48
   Cytidine + dUTP → CMP + dUDP + proton  (cytosol)
   Genes: SAG0348_RS116410

11. cytidine kinase (dATP:Cytidine), EC 2.7.1.48
   Cytidine + dATP → CMP + dADP + proton  (cytosol)
   Genes: SAG0348_RS116410

12. cytidine kinase (dGTP:Cytidine), EC 2.7.1.48
   Cytidine + dGTP → CMP + dGDP + proton  (cytosol)
   Genes: SAG0348_RS116410

13. cytidine kinase (dTTP:Cytidine), EC 2.7.1.48
   Cytidine + dTTP → CMP + dTDP + proton  (cytosol)
   Genes: SAG0348_RS116410

14. uridine kinase (GTP:Uridine), EC 2.7.1.48
   GTP + Uridine → GDP + proton + UMP  (cytosol)
   Genes: SAG0348_RS116410 or udk

15. uridine kinase (ITP:Uridine), EC 2.7.1.48
   ITP(3-) + Uridine → proton + IDP(3-) + UMP  (cytosol)
   Genes: SAG0348_RS116410 or udk

16. uridine kinase (UTP:Uridine), EC 2.7.1.48
   Uridine + UTP → proton + UDP + UMP  (cytosol)
   Genes: SAG0348_RS116410

17. uridine kinase (dCTP:Uridine), EC 2.7.1.48
   dCTP + Uridine → dCDP + proton + UMP  (cytosol)
   Genes: SAG0348_RS116410

18. uridine kinase (dUTP:Uridine), EC 2.7.1.48
   dUTP + Uridine → dUDP + proton + UMP  (cytosol)
   Genes: SAG0348_RS116410

19. uridine kinase (dATP:Uridine), EC 2.7.1.48
   dATP + Uridine → dADP + proton + UMP  (cytosol)
   Genes: SAG0348_RS116410

20. uridine kinase (dGTP:Uridine), EC 2.7.1.48
   dGTP + Uridine → dGDP + proton + UMP  (cytosol)
   Genes: SAG0348_RS116410

21. uridine kinase (dTTP:Uridine), EC 2.7.1.48
   dTTP + Uridine → dTDP + proton + UMP  (cytosol)
   Genes: SAG0348_RS116410

22. yUMP synthetase, EC 4.2.1.70
   alpha-D-Ribose 5-phosphate + uracil ⇌ Water + Pseudouridine 5-phosphate  (cytosol)
   Genes: (SAG0348_RS111100 and SAG0348_RS112035) or unknown genes and SAG0348_RS118080 and (SAG0348_RS119515 or SAG0348_RS116295) and (SAG0348_RS113965 or WP_001222207.1) and unknown gene)

Genes: 1154939.3.1916_5.peg, 1154939.3.1914_1.peg, 1154939.3.1915_4.peg, 1154939.3.604_1.peg, 1154939.3.605_4.peg, 1154939.3.2057_19.peg, 1154939.3.1387_9.peg, 1154939.3.1549_6.peg, 1154939.3.1917_6.peg, 1154939.3.1919_14.peg, 1154939.3.1918_13.peg, SAG0348_RS116410, udk, SAG0348_RS111100, SAG0348_RS112035, SAG0348_RS118080, SAG0348_RS119515, SAG0348_RS116295, SAG0348_RS113965, WP_001222207.1

Subsystem: Pyrimidine synthesis